A KEGG organism pathway
Organism: Burkholderia mallei SAVP1 (Prokaryotes > Bacteria > Betaproteobacteria > Burkholderia)
Genes are placed on KEGG's reference pathway by orthology. The organism may not use every step.

[Reaction sequence 1]
Step 1: Chorismate <=> 4-Hydroxybenzoate. 4-Hydroxybenzoate + Pyruvate <=> Chorismate (R01302, EC 4.1.3.40). Catalysed by chorismate lyase: BMASAVP1_A1006, BMASAVP1_1583.
Step 2: 4-Hydroxybenzoate + all-trans-Polyprenyl diphosphate => 4-Hydroxy-3-polyprenylbenzoate. all-trans-Polyprenyl diphosphate + 4-Hydroxybenzoate <=> 4-Hydroxy-3-polyprenylbenzoate + Diphosphate (R05000, EC 2.5.1.39). Catalysed by 4-hydroxybenzoate polyprenyltransferase: ubiA (BMASAVP1_A0312).
Step 3: 4-Hydroxy-3-polyprenylbenzoate => 2-Polyprenylphenol. 2-Polyprenylphenol + CO2 <=> 4-Hydroxy-3-polyprenylbenzoate (R04985, EC 4.1.1.98). Catalysed by 4-hydroxy-3-polyprenylbenzoate decarboxylase: ubiD (BMASAVP1_A0758); flavin prenyltransferase: ubiX (BMASAVP1_0679).
Step 4: 2-Polyprenylphenol => 2-Polyprenyl-6-hydroxyphenol. 2-Polyprenylphenol + NADPH + H+ + Oxygen <=> 2-Polyprenyl-6-hydroxyphenol + NADP+ + H2O (R08768, EC 1.14.13.240). Catalysed by 2-polyprenylphenol 6-hydroxylase: BMASAVP1_0653.
Step 5: 2-Polyprenyl-6-hydroxyphenol => 2-Polyprenyl-6-methoxyphenol. 2-Polyprenyl-6-hydroxyphenol + S-Adenosyl-L-methionine <=> 2-Polyprenyl-6-methoxyphenol + S-Adenosyl-L-homocysteine (R08769, EC 2.1.1.222). Catalysed by 2-polyprenyl-6-hydroxyphenyl methylase / 3-demethylubiquinone-9 3-methyltransferase: ubiG (BMASAVP1_A2582).
Step 6: 2-Polyprenyl-6-methoxyphenol => 2-Methoxy-6-all-trans-polyprenyl-1,4-benzoquinol. 2-Polyprenyl-6-methoxyphenol + Oxygen <=> 2-Methoxy-6-all-trans-polyprenyl-1,4-benzoquinol + H2O (R12658, EC 1.14.13.-). Catalysed by 2-octaprenyl-6-methoxyphenol hydroxylase: ubiH (BMASAVP1_A0273).
Step 7: 2-Methoxy-6-all-trans-polyprenyl-1,4-benzoquinol => 5-Methoxy-2-methyl-3-(all-trans-polyprenyl)benzene-1,4-diol. S-Adenosyl-L-methionine + 2-Methoxy-6-all-trans-polyprenyl-1,4-benzoquinol <=> S-Adenosyl-L-homocysteine + 5-Methoxy-2-methyl-3-(all-trans-polyprenyl)benzene-1,4-diol (R09737, EC 2.1.1.201). Catalysed by demethylmenaquinone methyltransferase / 2-methoxy-6-polyprenyl-1,4-benzoquinol methylase: ubiE (BMASAVP1_A2760).
Step 8: 5-Methoxy-2-methyl-3-(all-trans-polyprenyl)benzene-1,4-diol => 3-Demethylubiquinol. 5-Methoxy-2-methyl-3-(all-trans-polyprenyl)benzene-1,4-diol + Reduced acceptor + Oxygen <=> 3-Demethylubiquinol + Acceptor + H2O (R12067, EC 1.14.99.60). Catalysed by 3-demethoxyubiquinol 3-hydroxylase: BMASAVP1_A0482.
Step 9: 3-Demethylubiquinol => Ubiquinol. S-Adenosyl-L-methionine + 3-Demethylubiquinol <=> S-Adenosyl-L-homocysteine + Ubiquinol (R12657, EC 2.1.1.64). Catalysed by 2-polyprenyl-6-hydroxyphenyl methylase / 3-demethylubiquinone-9 3-methyltransferase: ubiG.

[Further reactions]
* Demethylmenaquinol => Menaquinol. Demethylmenaquinol + S-Adenosyl-L-methionine <=> Menaquinol + S-Adenosyl-L-homocysteine (R09736, EC 2.1.1.163). Catalysed by demethylmenaquinone methyltransferase / 2-methoxy-6-polyprenyl-1,4-benzoquinol methylase: ubiE.
* Phylloquinone => Phylloquinol. Phylloquinone + NADH + H+ <=> Phylloquinol + NAD+ (R03816, EC 1.6.5.2). Catalysed by NAD(P)H dehydrogenase (quinone): BMASAVP1_0903; NAD(P)H dehydrogenase (quinone): BMASAVP1_A3127, BMASAVP1_A1474, BMASAVP1_A3529.
* Links 2-Polyprenyl-3-methyl-6-methoxy-1,4-benzoquinone and 2-Polyprenyl-3-methyl-5-hydroxy-6-methoxy-1,4-benzoquinone. 2-Polyprenyl-3-methyl-6-methoxy-1,4-benzoquinone + Reduced acceptor + Oxygen <=> 2-Polyprenyl-3-methyl-5-hydroxy-6-methoxy-1,4-benzoquinone + Acceptor + H2O (R08775, EC 1.14.13.-). Catalysed by 3-demethoxyubiquinol 3-hydroxylase: BMASAVP1_A0482.
* Menaquinone => Menaquinol. Menaquinone + H+ + NADH <=> Menaquinol + NAD+ (R02964, EC 1.6.5.2). Catalysed by NAD(P)H dehydrogenase (quinone): BMASAVP1_0903; NAD(P)H dehydrogenase (quinone): BMASAVP1_A3127, BMASAVP1_A1474, BMASAVP1_A3529.
* 3-(4-Hydroxyphenyl)pyruvate => Homogentisate. 3-(4-Hydroxyphenyl)pyruvate + Oxygen <=> Homogentisate + CO2 (R02521, EC 1.13.11.27). Catalysed by 4-hydroxyphenylpyruvate dioxygenase: hppD-2 (BMASAVP1_A3120), hppD-1 (BMASAVP1_A0003).
* 2-Polyprenyl-6-methoxyphenol + Oxygen <=> 2-Polyprenyl-6-methoxy-1,4-benzoquinone + H2O (R08773, EC 1.14.13.-). Catalysed by 2-octaprenyl-6-methoxyphenol hydroxylase: ubiH.
* 2-Polyprenyl-6-methoxy-1,4-benzoquinone + S-Adenosyl-L-methionine <=> 2-Polyprenyl-3-methyl-6-methoxy-1,4-benzoquinone + S-Adenosyl-L-homocysteine (R08774). Catalysed by demethylmenaquinone methyltransferase / 2-methoxy-6-polyprenyl-1,4-benzoquinol methylase: ubiE.

This pathway is Ubiquinone and other terpenoid-quinone biosynthesis - Burkholderia mallei SAVP1.
KEGG pathway bmv00130
Class: Metabolism > Metabolism of cofactors and vitamins

[Modules complete in this genome]
* Ubiquinone biosynthesis, prokaryotes, chorismate (+ polyprenyl-PP) => ubiquinol (M00117)
* Ubiquinone biosynthesis, O2-independent, prokaryotes, chorismate (+ polyprenyl-PP) => ubiquinol (M00989)
